Thiamine metabolism in Salmonella enterica subsp enterica serovar Enteritidis str CDC 2010K 1018
Subsystem of AGORA2 Salmonella enterica subsp enterica serovar Enteritidis str CDC 2010K 1018, a genome-scale metabolic model of Salmonella enterica subsp enterica serovar Enteritidis str CDC 2010K 1018, version 2.01. It holds 13 reactions and 14 genes.

1. 4-amino-5-hydroxymethyl-2-methylpyrimidine synthetase (AHMMPS)
   5-amino-1-(5-phospho-D-ribosyl)imidazole + Water → 4-Amino-5-hydroxymethyl-2-methylpyrimidine + glycolaldehyde + 0.5 O2 + hydrogenphosphate  (cytosol)
   Genes: SEEE1018_RS24580

2. hydroxymethylpyrimidine kinase (ATP) (HMPK1), EC 2.7.1.49
   4-Amino-5-hydroxymethyl-2-methylpyrimidine + ATP → 4-Amino-2-methyl-5-phosphomethylpyrimidine + ADP + proton  (cytosol)
   Genes: SEEE1018_RS28040

3. phosphomethylpyrimidine kinase (PMPK), EC 2.7.4.7
   4-Amino-2-methyl-5-phosphomethylpyrimidine + ATP → 2-Methyl-4-amino-5-hydroxymethylpyrimidine diphosphate + ADP  (cytosol)
   Genes: 885381.3.913_18.peg

4. thiamine-phosphate diphosphorylase (TMPPP), EC 2.5.1.3
   2-Methyl-4-amino-5-hydroxymethylpyrimidine diphosphate + 4-Methyl-5-(2-phosphoethyl)-thiazole + proton → Diphosphate + Thiamin monophosphate  (cytosol)
   Genes: SEEE1018_RS24575

5. thiamine-phosphate kinase (TMPK), EC 2.7.4.16
   ATP + Thiamin monophosphate → ADP + Thiamine diphosphate  (cytosol)
   Genes: SEEE1018_RS30150

6. Thiamine-phosphate diphosphorylase (TMPPP_1)
   2-Methyl-4-amino-5-hydroxymethylpyrimidine diphosphate + 4-Methyl-5-[2-(phosphonooxy)ethyl]-1,3-thiazole-2-carboxylate + 2 proton ⇌ Carbon dioxide + Diphosphate + Thiamin monophosphate  (cytosol)
   Genes: 885381.3.157_5.peg

7. 4-amino-2-methyl-5-phosphomethylpyrimidine synthetase (AMPMS2)
   5-amino-1-(5-phospho-D-ribosyl)imidazole + Water + Nicotinamide adenine dinucleotide → 4-Amino-2-methyl-5-phosphomethylpyrimidine + 2 Formate + 3 proton + Nicotinamide adenine dinucleotide - reduced  (cytosol)

8. 4-amino-2-methyl-5-phosphomethylpyrimidine synthetase (AMPMS3)
   5-amino-1-(5-phospho-D-ribosyl)imidazole + S-Adenosyl-L-methionine → 4-Amino-2-methyl-5-phosphomethylpyrimidine + carbon monoxide + 5-Deoxyadenosine + Formate + 2 proton + L-methionine  (cytosol)
   Genes: 885381.3.158_16.peg

9. hydroxyethylthiazole kinase (HETZK), EC 2.7.1.50
   4-Methyl-5-(2-hydroxyethyl)-thiazole + ATP → 4-Methyl-5-(2-phosphoethyl)-thiazole + ADP + proton  (cytosol)
   Genes: SEEE1018_RS28035

10. tRNA uracil 4-sulfurtransferase (THII)
   Adenylyl-[ThiS protein] + S-sulfanylcysteine-[IscS protein] + Nicotinamide adenine dinucleotide phosphate - reduced ⇌ AMP + HS-[IscS protein] + Nicotinamide adenine dinucleotide phosphate + Thiocarboxy-[ThiS protein]  (cytosol)
   Genes: 885381.3.1352_21.peg

11. Thiazole synthase (DXYTST)
   1-deoxy-D-xylulose 5-phosphate + Iminoglycine + Thiocarboxy-[ThiS protein] ⇌ 2-[(2R,5Z)-2-Carboxy-4-methylthiazol-5(2H)-ylidene]ethyl phosphate + 2 Water + proton + [ThiS protein]  (cytosol)
   Genes: 885381.3.154.peg

12. thiazole phosphate synthesis (THZPSN)
   ATP + L-cysteine + 1-deoxy-D-xylulose 5-phosphate + L-tyrosine → 4-Hydroxy-benzyl alcohol + 4-Methyl-5-(2-phosphoethyl)-thiazole + L-alanine + AMP + Carbon dioxide + Water + proton + Diphosphate  (cytosol)
   Genes: unknown gene and SEEE1018_RS24565 and unknown gene and SEEE1018_RS24560 and SEEE1018_RS24570 and unknown gene

13. thiamine kinase (TMK), EC 2.7.1.89
   ATP + Thiamin → ADP + proton + Thiamin monophosphate  (cytosol)
   Genes: SEEE1018_RS32845